MetaCyc:serotonin and melatonin biosynthesis II in an organism or community that the file does not name
Subsystem of Model Exported from COBRA Toolbox (emilpaulitz/PCM), a genome-scale metabolic model of an organism or community that the file does not name. It holds 7 reactions and 2 genes.

- L-Tryptophan [chloroplast] => Melatonin biosynthesis ex-/import constraint [chloroplast] + L-Tryptophan [cytosol]. transport of tryptophan, no gene assigned.
- Melatonin biosynthesis ex-/import constraint [chloroplast] + Serotonin [cytosol] => Serotonin [chloroplast]. transport of serotonin, no gene assigned.
- [FA0705] CoA 2:0 [Acetyl coenzyme A] + Serotonin => CoA + N-Acetylserotonin in the chloroplast. acetyl-CoA:aralkylamine N-acetyltransferase (EC 2.3.1.87), encoded by At1g26220 or At1g32070. Imported from aragem model, gpr from Uniprot
- N-Acetylserotonin [chloroplast] => Melatonin precursor export pseudo metabolite [chloroplast] + N-Acetylserotonin [cytosol]. transport of N-Acetylserotonin, no gene assigned.
- Melatonin biosynthesis ex-/import constraint [chloroplast] + 5-Methoxytryptamine [cytosol] => 5-Methoxytryptamine [chloroplast]. transport of 5-methoxytryptamine, no gene assigned.
- [FA0705] CoA 2:0 [Acetyl coenzyme A] + 5-Methoxytryptamine => CoA + Melatonin in the chloroplast. SNAT reaction producing melatonin, encoded by At1g32070.
- Melatonin [chloroplast] => Melatonin precursor export pseudo metabolite [chloroplast] + Melatonin [cytosol]. transport of melatonin, no gene assigned.